One subsystem of bsubtilis (hollowjellyfish0405/GEM-Analysis-gapseq-AlphaGEM-Zebrafish), a genome-scale metabolic model of an organism or community that the file does not name: 5 reactions and 5 genes.

1. Acetyl-CoA:acetyl-CoA C-acetyltransferase, EC 2.3.1.16, 2.3.1.9
   2 Acetyl-CoA <-> CoA + Acetoacetyl-CoA  (cytosol)
   Genes: sp_O32177_O32177 or sp_P45855_P45855

2. butanoyl-CoA:acetyl-CoA C-butanoyltransferase, EC 2.3.1.9, 2.3.1.16
   Acetyl-CoA + Butyryl-CoA <-> CoA + 3-Oxohexanoyl-CoA  (cytosol)
   Genes: (sp_O32177_O32177 and sp_P45855_P45855) or sp_O07618_O07618

3. (S)-3-Hydroxybutanoyl-CoA hydro-lyase, EC 4.2.1.55
   (S)-3-Hydroxybutyryl-CoA <-> H2O + Crotonyl-CoA  (cytosol)
   Genes: sp_O07533_O07533 or sp_O34893_O34893

4. (3R)-3-Hydroxybutanoyl-CoA hydro-lyase, EC 4.2.1.55
   (R)-3-Hydroxybutanoyl-CoA <-> H2O + Crotonyl-CoA  (cytosol)
   Genes: sp_O07533_O07533 or sp_O34893_O34893

5. rxn03874, EC 4.2.1.55
   H2O + H+ + Crotonyl-CoA <-> 3-Hydroxybutanoyl-CoA  (cytosol)
   Genes: sp_O07533_O07533 or sp_O34893_O34893

Subsystem: PWY-8425